Naphthalene degradation in Bartonella quintana str. Toulouse
Subsystem of 283165.4 (emmamglass/PATHGENN), a genome-scale metabolic model of Bartonella quintana str. Toulouse. It holds 5 reactions and 2 genes.
The model file names no subsystems; reactions are grouped by the subsystem or pathway that their identifiers have in BiGG, VMH, KEGG or MetaCyc, so a group may be only a fragment of its pathway.
The model names genes by KEGG entries, such as bqu:BQ05280. These are probably homologs, not this organism's own genes.

reaction | equation | compartment | EC | gene rule | PMID
Alcohol:Nad+ Oxidoreductase | (2-Naphthyl)methanol + NAD <-> 2-Naphthaldehyde + NADH + H+ | cytosol | 1.1.1.1 | bqu:BQ05280 | -
1-Hydroxymethylnaphthalene:Nad+ Oxidoreductase | 1-Naphthalenemethanol + NAD <-> 1-Naphthaldehyde + NADH + H+ | cytosol | 1.1.1.1 | bqu:BQ05280 | -
Salicylate,Nadh:Oxygen Oxidoreductase (1-Hydroxylating,Decarboxylating) | m-Cresotic acid + NADH + O2 + 2 H+ -> 4-Methylcatechol + H2O + NAD + CO2 | cytosol | 1.14.13.1 | bqu:BQ07610 | -
Salicylate,Nadh:Oxygen Oxidoreductase (1-Hydroxylating,Decarboxylating) | 3-Methylsalicylate + NADH + O2 + 2 H+ -> 3-Methylcatechol + H2O + NAD + CO2 | cytosol | 1.14.13.1 | bqu:BQ07610 | -
Salicylate,Nadh:Oxygen Oxidoreductase (1-Hydroxylating,Decarboxylating) | 4-Hydroxymethylsalicylate + NADH + O2 + 2 H+ -> 4-Hydroxymethylcatechol + H2O + NAD + CO2 | cytosol | 1.14.13.1 | bqu:BQ07610 | -